709_or_mb1_mdr_rdr_dp_mb2_lib_bz_fix (emmaatlls/git_repository_emma): Glyoxylate and dicarboxylate metabolism
Organism: an organism or community that the file does not name
4 reactions and 6 genes.
The model file names no subsystems; reactions are grouped by the subsystem or pathway that their identifiers have in BiGG, VMH, KEGG or MetaCyc, so a group may be only a fragment of its pathway.

reaction | equation | compartment | EC | gene rule | PMID
Glycolate oxidase | Glycolate + O2 → Glyoxylate + Hydrogen peroxide | cytosol | 1.1.3.15 | BFONLB_02703 or BFONLB_04567 or BFONLB_04568 | -
Glyoxylate oxidase | Glyoxylate + H2O + NAD+ → 2 H+ + NADH + Oxalate | cytosol | - | BFONLB_03067 | -
Serine-glyoxilate aminotransferase | Glyoxylate + L-Serine ⇌ Glycine + Hydroxypyruvate | cytosol | 2.6.1.45 | - | -
Glycine oxidase | Glycine + H2O + O2 → Glyoxylate + Hydrogen peroxide + Ammonium | cytosol | 1.4.3.19, 1.4.3.3 | BFONLB_03188 or BFONLB_05122 | -